Path2Models BMID000000141883: Valine, leucine and isoleucine biosynthesis
Organism: Verminephrobacter eiseniae (strain EF01-2)
24 reactions and 47 genes.
The model assigns no subsystems; reactions are grouped by the KEGG pathway of their KEGG reaction, so a group may be only a fragment of its pathway. Arrows are two-way because the pipeline did not curate directions.

- H2O + citraconate(2-) <=> D-erythro-3-methylmalate(2-) in the intracellular. R03898 (EC 4.2.1.35), encoded by leuD [Veis_1048] or leuC [Veis_1049] or VEIS_RS09335 [Veis_1910] or VEIS_RS09340 [Veis_1911] or leuC [Veis_4653] or leuD [Veis_4656].
- NADH(2-) + CO(2) + 2-oxobutanoate <=> D-erythro-3-methylmalate(2-) + NAD(+) in the intracellular. (2R,3S)-3-methylmalate:NAD+ oxidoreductase (EC 1.1.1.85, 1.1.1.n5), encoded by leuB [Veis_1047] or VEIS_RS06590 [Veis_1349].
- H(+) + NADH(2-) + (2S)-2-isopropyl-3-oxosuccinate(2-) <=> NAD(+) + (2R,3S)-3-isopropylmalate(2-) in the intracellular. 3-Isopropylmalate:NAD+ oxidoreductase (EC 1.1.1.85), encoded by leuB [Veis_1047] or VEIS_RS06590 [Veis_1349] or MetaCyc_GHY5_1057_MONOMER or MetaCyc_GHY5_1360_MONOMER.
- (2R,3S)-3-isopropylmalate(2-) <=> 2-isopropylmaleate(2-) + H2O in the intracellular. 3-Isopropylmalate hydro-lyase (EC 4.2.1.33), encoded by leuD [Veis_1048] or leuC [Veis_1049] or VEIS_RS09335 [Veis_1910] or VEIS_RS09340 [Veis_1911] or leuC [Veis_4653] or leuD [Veis_4656] or MetaCyc_GHY5_1932_MONOMER or MetaCyc_GHY5_4706_MONOMER or MetaCyc_GHY5_1058_MONOMER or MetaCyc_GHY5_1059_MONOMER or MetaCyc_GHY5_1931_MONOMER or MetaCyc_GHY5_4709_MONOMER.
- (2S)-2-isopropylmalate(2-) <=> 2-isopropylmaleate(2-) + H2O in the intracellular. 2-Isopropylmalate hydro-lyase (EC 4.2.1.33), encoded by leuD [Veis_1048] or leuC [Veis_1049] or VEIS_RS09335 [Veis_1910] or VEIS_RS09340 [Veis_1911] or leuC [Veis_4653] or leuD [Veis_4656] or MetaCyc_GHY5_1932_MONOMER or MetaCyc_GHY5_4706_MONOMER or MetaCyc_GHY5_1058_MONOMER or MetaCyc_GHY5_1059_MONOMER or MetaCyc_GHY5_1931_MONOMER or MetaCyc_GHY5_4709_MONOMER.
- H(+) + NADH(2-) + NH4(+) + 4-methyl-2-oxopentanoate <=> L-leucine zwitterion + H2O + NAD(+) in the intracellular. L-leucine:NAD+ oxidoreductase (deaminating) (EC 1.4.1.9), encoded by VEIS_RS12110 [Veis_2475].
- 4-methyl-2-oxopentanoate + L-glutamate <=> L-leucine zwitterion + 2-oxoglutarate in the intracellular. L-Leucine:2-oxoglutarate aminotransferase (EC 2.6.1.42, 2.6.1.6, 2.6.1.67), encoded by VEIS_RS12110 [Veis_2475] or MetaCyc_GHY5_2503_MONOMER.
- 3-methyl-2-oxobutanoate + L-glutamate <=> L-valine zwitterion + 2-oxoglutarate in the intracellular. L-Valine:2-oxoglutarate aminotransferase (EC 2.6.1.42, 2.6.1.6), encoded by VEIS_RS12110 [Veis_2475] or VEIS_RS12955 [Veis_2662] or MetaCyc_GHY5_2503_MONOMER.
- 2-oxoglutarate + L-isoleucine zwitterion <=> (S)-3-methyl-2-oxovalerate + L-glutamate in the intracellular. L-Isoleucine:2-oxoglutarate aminotransferase (EC 2.6.1.42, 2.6.1.67), encoded by VEIS_RS12110 [Veis_2475] or MetaCyc_GHY5_2503_MONOMER.
- H2O + (S)-3-methyl-2-oxovalerate <=> (2R,3R)-2,3-dihydroxy-3-methylpentanoate in the intracellular. (R)-2,3-Dihydroxy-3-methylpentanoate hydro-lyase (EC 4.2.1.9), encoded by VEIS_RS00190 [Veis_0037] or VEIS_RS04630 [Veis_0940] or ilvD [Veis_3222] or araD [Veis_3404] or VEIS_RS17165 [Veis_3540] or ilvD [Veis_4523] or MetaCyc_GHY5_37_MONOMER or MetaCyc_GHY5_743_MONOMER or MetaCyc_GHY5_947_MONOMER or MetaCyc_GHY5_3262_MONOMER or MetaCyc_GHY5_3447_MONOMER or MetaCyc_GHY5_3584_MONOMER or MetaCyc_GHY5_4575_MONOMER.
- H(+) + (R)-3-hydroxy-3-methyl-2-oxopentanoate + NADPH <=> (2R,3R)-2,3-dihydroxy-3-methylpentanoate + NADP(+) in the intracellular. (R)-2,3-Dihydroxy-3-methylpentanoate:NADP+ oxidoreductase (isomerizing) (EC 1.1.1.86), encoded by ilvC [Veis_1747].
- H(+) + 3-hydroxy-3-methyl-2-oxobutanoate + NADPH <=> NADP(+) + 2,3-dihydroxy-3-methylbutanoate in the intracellular. (R)-2,3-Dihydroxy-3-methylbutanoate:NADP+ oxidoreductase (isomerizing) (EC 1.1.1.86), encoded by ilvC [Veis_1747].
- 2,3-dihydroxy-3-methylbutanoate <=> H2O + 3-methyl-2-oxobutanoate in the intracellular. 2,3-Dihydroxy-3-methylbutanoate hydro-lyase (EC 4.2.1.9), encoded by VEIS_RS00190 [Veis_0037] or VEIS_RS04630 [Veis_0940] or ilvD [Veis_3222] or araD [Veis_3404] or VEIS_RS17165 [Veis_3540] or ilvD [Veis_4523] or MetaCyc_GHY5_37_MONOMER or MetaCyc_GHY5_743_MONOMER or MetaCyc_GHY5_947_MONOMER or MetaCyc_GHY5_3262_MONOMER or MetaCyc_GHY5_3447_MONOMER or MetaCyc_GHY5_3584_MONOMER or MetaCyc_GHY5_4575_MONOMER.
- H2O + acetyl-CoA(4-) + 3-methyl-2-oxobutanoate <=> H(+) + CoA + (2S)-2-isopropylmalate(2-) in the intracellular. acetyl-CoA:3-methyl-2-oxobutanoate C-acetyltransferase (thioester-hydrolysing, carboxymethyl-forming) (EC 2.3.3.13, 4.1.3.12), encoded by VEIS_RS17570 [Veis_3626] or MetaCyc_GHY5_3671_MONOMER.
- 3-methyl-2-oxobutanoate + L-alanine zwitterion <=> L-valine zwitterion + pyruvate in the intracellular. L-Valine:pyruvate aminotransferase (EC 2.6.1.66), encoded by VEIS_RS12955 [Veis_2662] or VEIS_RS12110 [Veis_2475].
- H(+) + 2-oxobutanoate + pyruvate <=> (S)-2-hydroxy-2-ethyl-3-oxobutanoate + CO(2) in the intracellular. pyruvate:2-oxobutanoate acetaldehydetransferase (decarboxylating) (EC 2.2.1.6, 4.1.3.18), encoded by VEIS_RS01690 [Veis_0339] or VEIS_RS03855 [Veis_0789] or VEIS_RS03860 [Veis_0790] or VEIS_RS08500 [Veis_1745] or ilvN [Veis_1746] or VEIS_RS09450 [Veis_1933] or MetaCyc_GHY5_791_MONOMER or MetaCyc_GHY5_1759_MONOMER or MetaCyc_GHY5_1760_MONOMER.
- (S)-2-hydroxy-2-ethyl-3-oxobutanoate <=> (R)-3-hydroxy-3-methyl-2-oxopentanoate in the intracellular. (S)-2-Aceto-2-hydroxybutanoate:NADP+ oxidoreductase (isomerizing) (EC 1.1.1.86, 5.4.99.3), encoded by ilvC [Veis_1747].
- H(+) + 2 pyruvate <=> CO(2) + 2-acetyllactate in the intracellular. pyruvate:pyruvate acetaldehydetransferase (decarboxylating) (EC 2.2.1.6, 4.1.3.18), encoded by VEIS_RS01690 [Veis_0339] or VEIS_RS03855 [Veis_0789] or VEIS_RS03860 [Veis_0790] or VEIS_RS08500 [Veis_1745] or ilvN [Veis_1746] or VEIS_RS09450 [Veis_1933] or MetaCyc_GHY5_791_MONOMER or MetaCyc_GHY5_1759_MONOMER or MetaCyc_GHY5_1760_MONOMER.
- 3-hydroxy-3-methyl-2-oxobutanoate <=> 2-acetyllactate in the intracellular. 2-Acetolactate methylmutase (EC 1.1.1.86, 5.4.99.3), encoded by ilvC [Veis_1747].
- H(+) + (2S)-2-isopropyl-3-oxosuccinate(2-) <=> CO(2) + 4-methyl-2-oxopentanoate in the intracellular. R01652 (EC 1.1.1.85), encoded by leuB [Veis_1047] or VEIS_RS06590 [Veis_1349].
- H(+) + NADH(2-) + NH4(+) + 3-methyl-2-oxobutanoate <=> L-valine zwitterion + H2O + NAD(+) in the intracellular. L-Valine:NAD+ oxidoreductase(deaminating) (EC 1.4.1.23, 1.4.1.9), encoded by VEIS_RS12110 [Veis_2475] or VEIS_RS12955 [Veis_2662].
- H2O + L-isoleucine zwitterion + NAD(+) <=> H(+) + NADH(2-) + NH4(+) + (S)-3-methyl-2-oxovalerate in the intracellular. L-Isoleucine:NAD+ oxidoreductase(deaminating) (EC 1.4.1.9), encoded by VEIS_RS12110 [Veis_2475].
- NH4(+) + 2-oxobutanoate <=> L-threonine zwitterion in the intracellular. L-threonine ammonia-lyase (2-oxobutanoate-forming) (EC 4.3.1.19), encoded by ilvA [Veis_0303] or VEIS_RS02600 [Veis_0534] or eutB [Veis_2151] or VEIS_RS23820 [Veis_4911] or MetaCyc_GHY5_303_MONOMER or MetaCyc_GHY5_2172_MONOMER.
- H2O + citraconate(2-) <=> D-citramalate(2-) in the intracellular. (R)-2-Methylmalate hydro-lyase (EC 4.2.1.35), encoded by leuD [Veis_1048] or leuC [Veis_1049] or VEIS_RS09335 [Veis_1910] or VEIS_RS09340 [Veis_1911] or leuC [Veis_4653] or leuD [Veis_4656].

Genes: ilvA, VEIS_RS02600, eutB, VEIS_RS23820, MetaCyc_GHY5_303_MONOMER, MetaCyc_GHY5_2172_MONOMER, VEIS_RS12110, VEIS_RS12955, MetaCyc_GHY5_2503_MONOMER, leuD, leuC, VEIS_RS09335, VEIS_RS09340, leuB, VEIS_RS06590, ilvC, MetaCyc_GHY5_1932_MONOMER, MetaCyc_GHY5_4706_MONOMER, MetaCyc_GHY5_1058_MONOMER, MetaCyc_GHY5_1059_MONOMER, MetaCyc_GHY5_1931_MONOMER, MetaCyc_GHY5_4709_MONOMER, MetaCyc_GHY5_1057_MONOMER, MetaCyc_GHY5_1360_MONOMER, VEIS_RS17570, MetaCyc_GHY5_3671_MONOMER, VEIS_RS00190, VEIS_RS04630, ilvD, araD, VEIS_RS17165, MetaCyc_GHY5_37_MONOMER, MetaCyc_GHY5_743_MONOMER, MetaCyc_GHY5_947_MONOMER, MetaCyc_GHY5_3262_MONOMER, MetaCyc_GHY5_3447_MONOMER, MetaCyc_GHY5_3584_MONOMER, MetaCyc_GHY5_4575_MONOMER, VEIS_RS01690, VEIS_RS03855, VEIS_RS03860, VEIS_RS08500, ilvN, VEIS_RS09450, MetaCyc_GHY5_791_MONOMER, MetaCyc_GHY5_1759_MONOMER, MetaCyc_GHY5_1760_MONOMER